One subsystem of AGORA2 Bacillus cereus AH187 F4810 72, a genome-scale metabolic model of Bacillus cereus AH187 F4810 72, version 2.01: 3 reactions and 1 gene.

- Water + 1D-myo-inositol 1-phosphate(2-) -> myo-inositol + hydrogenphosphate in the cytosol. Myo-Inositol 1-Phosphatase (EC 3.1.3.25), encoded by 6666666.58844.peg.4243. Rhea 27673; KEGG R01185; MetaNetX MNXR101570.
- Water + 1D-myo-inositol 3-phosphate(2-) -> myo-inositol + hydrogenphosphate in the cytosol. Myo-Inositol 3-Phosphatase (EC 3.1.3.25), encoded by 6666666.58844.peg.4243. Rhea 30742; KEGG R01187; MetaNetX MNXR101574.
- Water + 1D-myo-inositol 4-phosphate(2-) -> myo-inositol + hydrogenphosphate in the cytosol. Myo-Inositol 4-Phosphatase (EC 3.1.3.25), encoded by 6666666.58844.peg.4243. Rhea 30738; KEGG R01186; MetaNetX MNXR101579.

Subsystem: Inositol phosphate metabolism